# Biosynthesis of nucleotide sugars - Desulfomicrobium baculatum
KEGG pathway dba01250
Organism: Desulfomicrobium baculatum (Prokaryotes > Bacteria > Thermodesulfobacteriota > Desulfomicrobium)
Derived from the reference map by orthology, which does not show that the pathway is active here.
Class: Pathway map

[UDP-MurNAc biosynthesis, Fru-6P => UDP-MurNAc (module M00995, complete in this genome)]
(1) D-Fructose 6-phosphate => D-Glucosamine 6-phosphate. L-Glutamine + D-Fructose 6-phosphate <=> L-Glutamate + D-Glucosamine 6-phosphate (R00768, EC 2.6.1.16). Catalysed by glutamine---fructose-6-phosphate transaminase (isomerizing): Dbac_2833.
(2) D-Glucosamine 6-phosphate => alpha-D-Glucosamine 1-phosphate. alpha-D-Glucosamine 1-phosphate <=> D-Glucosamine 6-phosphate (R02060, EC 5.4.2.10). Catalysed by phosphoglucosamine mutase: Dbac_0257.
(3) alpha-D-Glucosamine 1-phosphate => N-Acetyl-alpha-D-glucosamine 1-phosphate. Acetyl-CoA + alpha-D-Glucosamine 1-phosphate <=> CoA + N-Acetyl-alpha-D-glucosamine 1-phosphate (R05332, EC 2.3.1.157). Catalysed by bifunctional UDP-N-acetylglucosamine pyrophosphorylase / glucosamine-1-phosphate N-acetyltransferase: Dbac_3368.
(4) N-Acetyl-alpha-D-glucosamine 1-phosphate => UDP-N-acetyl-alpha-D-glucosamine. UTP + N-Acetyl-alpha-D-glucosamine 1-phosphate <=> Diphosphate + UDP-N-acetyl-alpha-D-glucosamine (R00416, EC 2.7.7.23). Catalysed by bifunctional UDP-N-acetylglucosamine pyrophosphorylase / glucosamine-1-phosphate N-acetyltransferase: Dbac_3368.
(5) UDP-N-acetyl-alpha-D-glucosamine => UDP-N-acetyl-3-(1-carboxyvinyl)-D-glucosamine. Phosphoenolpyruvate + UDP-N-acetyl-alpha-D-glucosamine <=> UDP-N-acetyl-3-(1-carboxyvinyl)-D-glucosamine + Orthophosphate (R00660, EC 2.5.1.7). Catalysed by UDP-N-acetylglucosamine 1-carboxyvinyltransferase: Dbac_1547.
(6) UDP-N-acetyl-3-(1-carboxyvinyl)-D-glucosamine => UDP-N-acetylmuramate. UDP-N-acetylmuramate + NAD+ <=> UDP-N-acetyl-3-(1-carboxyvinyl)-D-glucosamine + NADH + H+ (R03191, EC 1.3.1.98). Catalysed by UDP-N-acetylmuramate dehydrogenase: Dbac_3186. Alternatively: UDP-N-acetylmuramate + NADP+ <=> UDP-N-acetyl-3-(1-carboxyvinyl)-D-glucosamine + NADPH + H+ (R03192, EC 1.3.1.98). Catalysed by UDP-N-acetylmuramate dehydrogenase: Dbac_3186.

[ADP-LDmanHep biosynthesis, sedoheptulose-7P => ADP-LDmanHep (module M00064, complete in this genome)]
(1) Sedoheptulose 7-phosphate <=> D-glycero-beta-D-manno-Heptose 7-phosphate (R05645, EC 5.3.1.28). Catalysed by D-sedoheptulose 7-phosphate isomerase: Dbac_0523.
(2) D-glycero-beta-D-manno-Heptose 7-phosphate => D-glycero-beta-D-manno-Heptose 1,7-bisphosphate. ATP + D-glycero-beta-D-manno-Heptose 7-phosphate <=> ADP + D-glycero-beta-D-manno-Heptose 1,7-bisphosphate (R05646, EC 2.7.1.167). Catalysed by D-glycero-beta-D-manno-heptose-7-phosphate kinase: Dbac_3043.
(3) D-glycero-beta-D-manno-Heptose 1,7-bisphosphate => D-glycero-beta-D-manno-Heptose 1-phosphate. D-glycero-beta-D-manno-Heptose 1,7-bisphosphate + H2O <=> D-glycero-beta-D-manno-Heptose 1-phosphate + Orthophosphate (R05647, EC 3.1.3.82). Catalysed by D-glycero-D-manno-heptose 1,7-bisphosphate phosphatase: Dbac_2510.
(4) D-glycero-beta-D-manno-Heptose 1-phosphate => ADP-D-glycero-beta-D-manno-heptose. ATP + D-glycero-beta-D-manno-Heptose 1-phosphate <=> Diphosphate + ADP-D-glycero-beta-D-manno-heptose (R05644, EC 2.7.7.70). Catalysed by D-glycero-beta-D-manno-heptose 1-phosphate adenylyltransferase: Dbac_3034.
(5) ADP-D-glycero-beta-D-manno-heptose <=> ADP-L-glycero-beta-D-manno-heptose (R05176, EC 5.1.3.20). Catalysed by ADP-L-glycero-D-manno-heptose 6-epimerase: Dbac_3482.

[GDP-D-Rha4N biosynthesis, Fru-6P => GDP-D-Rha4N (module M01006, complete in this genome)]
(1) D-Fructose 6-phosphate <=> D-Mannose 6-phosphate. D-Mannose 6-phosphate <=> D-Fructose 6-phosphate (R00772, EC 5.3.1.8). Catalysed by mannose-1-phosphate guanylyltransferase / mannose-6-phosphate isomerase: Dbac_1784, Dbac_2559.
(2) D-Mannose 6-phosphate <=> D-Mannose 1-phosphate (R01818, EC 5.4.2.8). Catalysed by phosphomannomutase: Dbac_2255.
(3) D-Mannose 1-phosphate => GDP-mannose. GTP + D-Mannose 1-phosphate <=> Diphosphate + GDP-mannose (R00885, EC 2.7.7.13). Catalysed by mannose-1-phosphate guanylyltransferase / mannose-6-phosphate isomerase: Dbac_1784, Dbac_2559.
(4) GDP-mannose => GDP-4-dehydro-6-deoxy-D-mannose. GDP-mannose <=> GDP-4-dehydro-6-deoxy-D-mannose + H2O (R00888, EC 4.2.1.47). Catalysed by GDPmannose 4,6-dehydratase: Dbac_2561, Dbac_3251, Dbac_3269.
(5) GDP-4-dehydro-6-deoxy-D-mannose => GDP-4-amino-4,6-dideoxy-alpha-D-mannose. GDP-4-amino-4,6-dideoxy-alpha-D-mannose + 2-Oxoglutarate <=> GDP-4-dehydro-6-deoxy-D-mannose + L-Glutamate (R10460, EC 2.6.1.102). Catalysed by perosamine synthetase: Dbac_2215.

[CMP-KDO biosynthesis, ribulose-5P => CMP-KDO (module M00063, complete in this genome)]
(1) D-Ribulose 5-phosphate => D-Arabinose 5-phosphate. D-Arabinose 5-phosphate <=> D-Ribulose 5-phosphate (R01530, EC 5.3.1.13). Catalysed by arabinose-5-phosphate isomerase: Dbac_3213.
(2) D-Arabinose 5-phosphate => 3-Deoxy-D-manno-octulosonate 8-phosphate. 3-Deoxy-D-manno-octulosonate 8-phosphate + Orthophosphate <=> Phosphoenolpyruvate + D-Arabinose 5-phosphate + H2O (R03254, EC 2.5.1.55). Catalysed by 2-dehydro-3-deoxyphosphooctonate aldolase (KDO 8-P synthase): Dbac_0155.
(3) 3-Deoxy-D-manno-octulosonate 8-phosphate => 3-Deoxy-D-manno-octulosonate. 3-Deoxy-D-manno-octulosonate 8-phosphate + H2O <=> 3-Deoxy-D-manno-octulosonate + Orthophosphate (R03350, EC 3.1.3.45). Catalysed by 3-deoxy-D-manno-octulosonate 8-phosphate phosphatase (KDO 8-P phosphatase): Dbac_0154.
(4) 3-Deoxy-D-manno-octulosonate => CMP-3-deoxy-D-manno-octulosonate. CTP + 3-Deoxy-D-manno-octulosonate <=> Diphosphate + CMP-3-deoxy-D-manno-octulosonate (R03351, EC 2.7.7.38). Catalysed by 3-deoxy-manno-octulosonate cytidylyltransferase (CMP-KDO synthetase): Dbac_0134.

[dTDP-L-Rha biosynthesis, Glc-1P => dTDP-L-Rha (module M00793, complete in this genome)]
(1) D-Glucose 1-phosphate => dTDP-glucose. dTTP + D-Glucose 1-phosphate <=> Diphosphate + dTDP-glucose (R02328, EC 2.7.7.24). Catalysed by glucose-1-phosphate thymidylyltransferase: Dbac_2558, Dbac_3118.
(2) dTDP-glucose => dTDP-4-oxo-6-deoxy-D-glucose. dTDP-glucose <=> dTDP-4-oxo-6-deoxy-D-glucose + H2O (R06513, EC 4.2.1.46). Catalysed by dTDP-glucose 4,6-dehydratase: Dbac_2884.
(3) dTDP-4-oxo-6-deoxy-D-glucose <=> dTDP-4-dehydro-beta-L-rhamnose (R06514, EC 5.1.3.13). Catalysed by dTDP-4-dehydrorhamnose 3,5-epimerase: Dbac_1870, Dbac_2557, Dbac_3389.
(4) dTDP-4-dehydro-beta-L-rhamnose => dTDP-L-rhamnose. dTDP-L-rhamnose + NADP+ <=> dTDP-4-dehydro-beta-L-rhamnose + NADPH + H+ (R02777, EC 1.1.1.133). Catalysed by dTDP-4-dehydrorhamnose reductase: Dbac_2883.

[UDP-GalNAcA biosynthesis, UDP-GlcNAc => UDP-GalNAcA (module M01036, complete in this genome)]
(1) UDP-N-acetyl-alpha-D-glucosamine => UDP-N-acetyl-2-amino-2-deoxy-D-glucuronate. UDP-N-acetyl-alpha-D-glucosamine + 2 NAD+ + H2O <=> UDP-N-acetyl-2-amino-2-deoxy-D-glucuronate + 2 NADH + 2 H+ (R00421, EC 1.1.1.136). Catalysed by UDP-N-acetyl-D-glucosamine/UDP-N-acetyl-D-galactosamine dehydrogenase: Dbac_3008.
(2) UDP-N-acetyl-2-amino-2-deoxy-D-glucuronate <=> UDP-N-acetyl-D-galactosaminuronic acid (R08706, EC 5.1.3.45). Catalysed by UDP-N-acetylglucosamine/UDP-N-acetyl-alpha-D-glucosaminouronate 4-epimerase: Dbac_1464.
(3) From the substrate of step 1: UDP-N-acetyl-alpha-D-glucosamine <=> UDP-N-acetyl-D-galactosamine (R00418, EC 5.1.3.7). Catalysed by UDP-N-acetylglucosamine/UDP-N-acetyl-alpha-D-glucosaminouronate 4-epimerase: Dbac_1464.
(4) UDP-N-acetyl-D-galactosamine => UDP-N-acetyl-D-galactosaminuronic acid. UDP-N-acetyl-D-galactosamine + 2 NAD+ + H2O <=> UDP-N-acetyl-D-galactosaminuronic acid + 2 NADH + 2 H+ (R06894, EC 1.1.1.-). Catalysed by UDP-N-acetyl-D-glucosamine/UDP-N-acetyl-D-galactosamine dehydrogenase: Dbac_3008.

[UDP-Glc biosynthesis, Glc => UDP-Glc (module M00549, complete in this genome)]
(1) alpha-D-Glucose => alpha-D-Glucose 6-phosphate. ATP + alpha-D-Glucose <=> ADP + alpha-D-Glucose 6-phosphate (R01786, EC 2.7.1.2). Catalysed by glucokinase: Dbac_0546.
(2) alpha-D-Glucose 6-phosphate => D-Glucose 1-phosphate. D-Glucose 1-phosphate <=> alpha-D-Glucose 6-phosphate (R00959, EC 5.4.2.2). Catalysed by phosphoglucomutase: Dbac_0755.
(3) D-Glucose 1-phosphate => UDP-glucose. UTP + D-Glucose 1-phosphate <=> Diphosphate + UDP-glucose (R00289, EC 2.7.7.9). Catalysed by UTP--glucose-1-phosphate uridylyltransferase: Dbac_0258, Dbac_1508.

[UDP-GlcA/GalA biosynthesis, UDP-Glc => UDP-GlcA => UDP-GalA (module M00999, complete in this genome)]
(1) UDP-glucose => UDP-glucuronate. UDP-glucose + H2O + 2 NAD+ <=> UDP-glucuronate + 2 NADH + 2 H+ (R00286, EC 1.1.1.22). Catalysed by UDPglucose 6-dehydrogenase: Dbac_1843.
(2) UDP-glucuronate <=> UDP-D-galacturonate (R01385, EC 5.1.3.6). Catalysed by UDP-glucuronate 4-epimerase: Dbac_3039.

[UDP-ManNAc3NAcA biosynthesis, UDP-GlcNAc => UDP-ManNAc3NAcA (module M01035, partly present)]
(1) UDP-N-acetyl-alpha-D-glucosamine => UDP-N-acetyl-2-amino-2-deoxy-D-glucuronate. Reaction R00421 (Dbac_3008), as in step 1 of module M01036.
(2) UDP-N-acetyl-2-amino-2-deoxy-D-glucuronate => UDP-2-acetamido-2-deoxy-alpha-D-ribo-hex-3-uluronate. UDP-N-acetyl-2-amino-2-deoxy-D-glucuronate + NAD+ <=> UDP-2-acetamido-2-deoxy-alpha-D-ribo-hex-3-uluronate + NADH + H+ (R10140, EC 1.1.1.335). Catalysed by UDP-N-acetyl-2-amino-2-deoxyglucuronate dehydrogenase: Dbac_3255.
(3) UDP-2-acetamido-2-deoxy-alpha-D-ribo-hex-3-uluronate => UDP-2-acetamido-3-amino-2,3-dideoxy-alpha-D-glucuronate. Reaction R10141. No gene is listed for this step.
(4) UDP-2-acetamido-3-amino-2,3-dideoxy-alpha-D-glucuronate => UDP-2,3-diacetamido-2,3-dideoxy-alpha-D-glucuronate. Acetyl-CoA + UDP-2-acetamido-3-amino-2,3-dideoxy-alpha-D-glucuronate <=> CoA + UDP-2,3-diacetamido-2,3-dideoxy-alpha-D-glucuronate (R10100, EC 2.3.1.201). Catalysed by UDP-2-acetamido-3-amino-2,3-dideoxy-glucuronate N-acetyltransferase: Dbac_3256.
(5) UDP-2,3-diacetamido-2,3-dideoxy-alpha-D-glucuronate => UDP-2,3-diacetamido-2,3-dideoxy-alpha-D-mannuronate. Reaction R09600. No gene is listed for this step.

[GDP-DDmanHep biosynthesis, sedoheptulose-7P => GDP-DDmanHep (module M01028, partly present)]
(1) Sedoheptulose 7-phosphate <=> D-glycero-alpha-D-manno-Heptose 7-phosphate (R09769, EC 5.3.1.28). Catalysed by D-sedoheptulose 7-phosphate isomerase: Dbac_0523.
(2) D-glycero-alpha-D-manno-Heptose 7-phosphate => D-glycero-alpha-D-manno-Heptose 1,7-bisphosphate. Reaction R09770. No gene is listed for this step.
(3) D-glycero-alpha-D-manno-Heptose 1,7-bisphosphate => D-glycero-alpha-D-manno-Heptose 1-phosphate. D-glycero-alpha-D-manno-Heptose 1,7-bisphosphate + H2O <=> D-glycero-alpha-D-manno-Heptose 1-phosphate + Orthophosphate (R09771, EC 3.1.3.83). Catalysed by D-glycero-D-manno-heptose 1,7-bisphosphate phosphatase: Dbac_2510.
(4) D-glycero-alpha-D-manno-Heptose 1-phosphate => GDP-D-glycero-alpha-D-manno-heptose. Reaction R09772. No gene is listed for this step.

[CDP-Abe biosynthesis, Glc-1P => CDP-Abe (module M01030, partly present)]
(1) D-Glucose 1-phosphate => CDP-glucose. CTP + D-Glucose 1-phosphate <=> Diphosphate + CDP-glucose (R00956, EC 2.7.7.33). Catalysed by glucose-1-phosphate cytidylyltransferase: Dbac_1873.
(2) CDP-glucose => CDP-4-dehydro-6-deoxy-D-glucose. CDP-glucose <=> CDP-4-dehydro-6-deoxy-D-glucose + H2O (R02426, EC 4.2.1.45). Catalysed by CDP-glucose 4,6-dehydratase: Dbac_1872.
(3) CDP-4-dehydro-6-deoxy-D-glucose => CDP-4-dehydro-3,6-dideoxy-D-glucose. Reaction R03391 or R03392. No gene is listed for this step.
(4) CDP-4-dehydro-3,6-dideoxy-D-glucose => CDP-abequose. Reaction R08711. No gene is listed for this step.

[Further reactions]
- UDP-glucuronate => UDP-D-xylose. UDP-glucuronate <=> UDP-D-xylose + CO2 (R01384, EC 4.1.1.35). Catalysed by UDP-glucuronate decarboxylase: Dbac_0129.
- GDP-4-dehydro-6-deoxy-D-mannose => GDP-L-fucose. GDP-L-fucose + NADP+ <=> GDP-4-dehydro-6-deoxy-D-mannose + NADPH + H+ (R05692, EC 1.1.1.271). Catalysed by GDP-L-fucose synthase: Dbac_2560, Dbac_3252, Dbac_3270.
- UDP-glucose <=> UDP-alpha-D-galactose (R00291, EC 5.1.3.2). Catalysed by UDP-glucose 4-epimerase: Dbac_0489, Dbac_3287.
- alpha-D-Glucose 6-phosphate <=> D-Fructose 6-phosphate (R13199, EC 5.3.1.9). Catalysed by glucose-6-phosphate isomerase: Dbac_2986.
- D-Fructose => D-Fructose 6-phosphate. ATP + D-Fructose <=> ADP + D-Fructose 6-phosphate (R00760, EC 2.7.1.4). Catalysed by fructokinase: Dbac_2911.

[Modules complete in this genome]
- CMP-KDO biosynthesis, ribulose-5P => CMP-KDO (M00063)
- ADP-LDmanHep biosynthesis, sedoheptulose-7P => ADP-LDmanHep (M00064)
- UDP-Glc biosynthesis, Glc => UDP-Glc (M00549)
- dTDP-L-Rha biosynthesis, Glc-1P => dTDP-L-Rha (M00793)
- UDP-GlcNAc biosynthesis, prokaryotes, Fru-6P => UDP-GlcNAc (M00909)
- UDP-MurNAc biosynthesis, Fru-6P => UDP-MurNAc (M00995)
- GDP-L-Fuc biosynthesis, GDP-Man => GDP-L-Fuc (M01016)
- UDP-GalNAcA biosynthesis, UDP-GlcNAc => UDP-GalNAcA (M01036)
- UDP-GlcA/GalA biosynthesis, UDP-Glc => UDP-GlcA => UDP-GalA (M00999)
- GDP-D-Rha4N biosynthesis, Fru-6P => GDP-D-Rha4N (M01006)
- GDP-Man biosynthesis, Fru-6P => GDP-Man (M01000)
